Pathway: Biosynthesis of nucleotide sugars - Thermotoga maritima MSB8
KEGG pathway tma01250
Organism: Thermotoga maritima MSB8 (Prokaryotes > Bacteria > Thermotogota > Thermotoga)
Projected from a reference pathway through KEGG orthologs, so not all of it need apply to this organism.
Class: Pathway map

## UDP-MurNAc biosynthesis, Fru-6P => UDP-MurNAc (module M00995, complete in this genome)
1) D-Fructose 6-phosphate => D-Glucosamine 6-phosphate. L-Glutamine + D-Fructose 6-phosphate <=> L-Glutamate + D-Glucosamine 6-phosphate (R00768, EC 2.6.1.16). Catalysed by glutamine---fructose-6-phosphate transaminase (isomerizing): TM0148, TM0813.
2) D-Glucosamine 6-phosphate => alpha-D-Glucosamine 1-phosphate. alpha-D-Glucosamine 1-phosphate <=> D-Glucosamine 6-phosphate (R02060, EC 5.4.2.10). Catalysed by phosphoglucosamine mutase: TM0184.
3) alpha-D-Glucosamine 1-phosphate => N-Acetyl-alpha-D-glucosamine 1-phosphate. Acetyl-CoA + alpha-D-Glucosamine 1-phosphate <=> CoA + N-Acetyl-alpha-D-glucosamine 1-phosphate (R05332, EC 2.3.1.157). Catalysed by bifunctional UDP-N-acetylglucosamine pyrophosphorylase / glucosamine-1-phosphate N-acetyltransferase: TM1629.
4) N-Acetyl-alpha-D-glucosamine 1-phosphate => UDP-N-acetyl-alpha-D-glucosamine. UTP + N-Acetyl-alpha-D-glucosamine 1-phosphate <=> Diphosphate + UDP-N-acetyl-alpha-D-glucosamine (R00416, EC 2.7.7.23). Catalysed by bifunctional UDP-N-acetylglucosamine pyrophosphorylase / glucosamine-1-phosphate N-acetyltransferase: TM1629.
5) UDP-N-acetyl-alpha-D-glucosamine => UDP-N-acetyl-3-(1-carboxyvinyl)-D-glucosamine. Phosphoenolpyruvate + UDP-N-acetyl-alpha-D-glucosamine <=> UDP-N-acetyl-3-(1-carboxyvinyl)-D-glucosamine + Orthophosphate (R00660, EC 2.5.1.7). Catalysed by UDP-N-acetylglucosamine 1-carboxyvinyltransferase: TM0108.
6) UDP-N-acetyl-3-(1-carboxyvinyl)-D-glucosamine => UDP-N-acetylmuramate. UDP-N-acetylmuramate + NAD+ <=> UDP-N-acetyl-3-(1-carboxyvinyl)-D-glucosamine + NADH + H+ (R03191, EC 1.3.1.98). Catalysed by UDP-N-acetylmuramate dehydrogenase: TM1714. Alternatively: UDP-N-acetylmuramate + NADP+ <=> UDP-N-acetyl-3-(1-carboxyvinyl)-D-glucosamine + NADPH + H+ (R03192, EC 1.3.1.98). Catalysed by UDP-N-acetylmuramate dehydrogenase: TM1714.

## GDP-Man biosynthesis, Fru-6P => GDP-Man (module M01000, complete in this genome)
1) D-Fructose 6-phosphate <=> D-Mannose 6-phosphate. D-Mannose 6-phosphate <=> D-Fructose 6-phosphate (R00772, EC 5.3.1.8). Catalysed by mannose-6-phosphate isomerase: TM0736.
2) D-Mannose 6-phosphate <=> D-Mannose 1-phosphate (R01818, EC 5.4.2.8). Catalysed by phosphomannomutase: TM0769.
3) D-Mannose 1-phosphate => GDP-mannose. GTP + D-Mannose 1-phosphate <=> Diphosphate + GDP-mannose (R00885, EC 2.7.7.13). Catalysed by mannose-1-phosphate guanylyltransferase: TM1033.

## UDP-Gal biosynthesis, Gal => UDP-Gal (module M00554, complete in this genome)
1) alpha-D-Galactose => alpha-D-Galactose 1-phosphate. ATP + alpha-D-Galactose <=> ADP + alpha-D-Galactose 1-phosphate (R01092, EC 2.7.1.6). Catalysed by galactokinase: TM1190.
2) alpha-D-Galactose 1-phosphate => UDP-alpha-D-galactose. UDP-glucose + alpha-D-Galactose 1-phosphate <=> D-Glucose 1-phosphate + UDP-alpha-D-galactose (R00955, EC 2.7.7.12). Catalysed by UDPglucose--hexose-1-phosphate uridylyltransferase: TM0896, TM1191.

## UDP-ManNAc3NAcA biosynthesis, UDP-GlcNAc => UDP-ManNAc3NAcA (module M01035, partly present)
1) UDP-N-acetyl-alpha-D-glucosamine => UDP-N-acetyl-2-amino-2-deoxy-D-glucuronate. UDP-N-acetyl-alpha-D-glucosamine + 2 NAD+ + H2O <=> UDP-N-acetyl-2-amino-2-deoxy-D-glucuronate + 2 NADH + 2 H+ (R00421, EC 1.1.1.136). Catalysed by UDP-N-acetyl-D-glucosamine dehydrogenase: TM0583.
2) UDP-N-acetyl-2-amino-2-deoxy-D-glucuronate => UDP-2-acetamido-2-deoxy-alpha-D-ribo-hex-3-uluronate. UDP-N-acetyl-2-amino-2-deoxy-D-glucuronate + NAD+ <=> UDP-2-acetamido-2-deoxy-alpha-D-ribo-hex-3-uluronate + NADH + H+ (R10140, EC 1.1.1.335). Catalysed by UDP-N-acetyl-2-amino-2-deoxyglucuronate dehydrogenase: TM0585.
3) UDP-2-acetamido-2-deoxy-alpha-D-ribo-hex-3-uluronate => UDP-2-acetamido-3-amino-2,3-dideoxy-alpha-D-glucuronate. Reaction R10141. No gene is listed for this step.
4) UDP-2-acetamido-3-amino-2,3-dideoxy-alpha-D-glucuronate => UDP-2,3-diacetamido-2,3-dideoxy-alpha-D-glucuronate. Reaction R10100. No gene is listed for this step.
5) UDP-2,3-diacetamido-2,3-dideoxy-alpha-D-glucuronate <=> UDP-2,3-diacetamido-2,3-dideoxy-alpha-D-mannuronate (R09600, EC 5.1.3.23). Catalysed by UDP-GlcNAc3NAcA epimerase: TM0610.

## Further reactions
* D-Glucose 1-phosphate => dTDP-glucose. dTTP + D-Glucose 1-phosphate <=> Diphosphate + dTDP-glucose (R02328, EC 2.7.7.24). Catalysed by glucose-1-phosphate thymidylyltransferase: TM0862.
* alpha-D-Glucose => alpha-D-Glucose 6-phosphate. ATP + alpha-D-Glucose <=> ADP + alpha-D-Glucose 6-phosphate (R01786, EC 2.7.1.2). Catalysed by glucokinase: TM1469.
* UDP-N-acetyl-alpha-D-glucosamine <=> UDP-N-acetyl-D-mannosamine (R00420, EC 5.1.3.14). Catalysed by UDP-N-acetylglucosamine 2-epimerase (non-hydrolysing): TM1034.
* UDP-glucose <=> UDP-alpha-D-galactose (R00291, EC 5.1.3.2). Catalysed by UDP-glucose 4-epimerase: TM0509.
* D-Glucose 1-phosphate => ADP-glucose. ATP + D-Glucose 1-phosphate <=> Diphosphate + ADP-glucose (R00948, EC 2.7.7.27). Catalysed by glucose-1-phosphate adenylyltransferase: TM0239, TM0240.
* alpha-D-Glucose 6-phosphate <=> D-Fructose 6-phosphate (R13199, EC 5.3.1.9). Catalysed by glucose-6-phosphate isomerase: TM1385.
* D-Fructose => D-Fructose 6-phosphate. ATP + D-Fructose <=> ADP + D-Fructose 6-phosphate (R00760, EC 2.7.1.4). Catalysed by fructokinase: TM0296.

## Modules complete in this genome
* UDP-Gal biosynthesis, Gal => UDP-Gal (M00554)
* UDP-GlcNAc biosynthesis, prokaryotes, Fru-6P => UDP-GlcNAc (M00909)
* UDP-MurNAc biosynthesis, Fru-6P => UDP-MurNAc (M00995)
* GDP-Man biosynthesis, Fru-6P => GDP-Man (M01000)
